One subsystem of Finegoldia magna ATCC 29328 (cgj-tang/MAMBO_MCMC_run), a genome-scale metabolic model of Finegoldia magna ATCC 29328: 10 reactions and 9 genes.
The model file names no subsystems; reactions are grouped by the subsystem or pathway that their identifiers have in BiGG, VMH, KEGG or MetaCyc, so a group may be only a fragment of its pathway.

- 2-deoxy-D-ribose 5-phosphate(2-) ⇌ acetaldehyde + Glyceraldehyde 3-phosphate in the cytosol. 2-Deoxy-D-ribose-5-phosphate acetaldehyde-lyase (EC 4.1.2.4), encoded by g.927.peg.1515.
- Glyceraldehyde 3-phosphate + Sedoheptulose 7-phosphate ⇌ D-Erythrose 4-phosphate + D-Fructose 6-phosphate in the cytosol. transaldolase (EC 2.2.1.2), encoded by 334413.6.peg.1756.
- Sedoheptulose 1,7-bisphosphate ⇌ Dihydroxyacetone phosphate + D-Erythrose 4-phosphate in the cytosol. Sedoheptulose 1,7-bisphosphate D-glyceraldehyde-3-phosphate-lyase (EC 4.1.2.13), encoded by g.927.peg.951.
- D-Erythrose 4-phosphate + D-xylulose 5-phosphate(2-) ⇌ D-Fructose 6-phosphate + Glyceraldehyde 3-phosphate in the cytosol. transketolase (EC 2.2.1.1), encoded by 334413.6.peg.1001.
- alpha-D-Ribose 5-phosphate + D-xylulose 5-phosphate(2-) ⇌ Glyceraldehyde 3-phosphate + Sedoheptulose 7-phosphate in the cytosol. transketolase (EC 2.2.1.1), encoded by 334413.6.peg.1001.
- ATP + Sedoheptulose 7-phosphate → ADP + H+ + Sedoheptulose 1,7-bisphosphate in the cytosol. ATPSedoheptulose 7-phosphate 1-phosphotransferase (EC 2.7.1.11), encoded by g.927.peg.506.
- D-Glucose 6-phosphate ⇌ beta-D-glucose 6-phosphate in the cytosol. alpha-D-Glucose 6-phosphate ketol-isomerase (EC 5.3.1.9), encoded by g.927.peg.1601.
- ATP + D-ribulose → ADP + H+ + D-ribulose 5-phosphate(2-) in the cytosol. D-ribulokinase (EC 2.7.1.47), encoded by g.927.peg.1678.
- D-ribulose 5-phosphate(2-) ⇌ D-xylulose 5-phosphate(2-) in the cytosol. ribulose 5-phosphate 3-epimerase (EC 5.1.3.1), encoded by g.927.peg.1354.
- alpha-D-Ribose 5-phosphate ⇌ D-ribulose 5-phosphate(2-) in the cytosol. ribose-5-phosphate isomerase (EC 5.3.1.6), encoded by 334413.6.peg.546.

Genes: g.927.peg.1515, g.927.peg.951, g.927.peg.1601, g.927.peg.506, g.927.peg.1678, g.927.peg.1354, 334413.6.peg.546, 334413.6.peg.1756, 334413.6.peg.1001

Subsystem: Pentose phosphate pathway